A KEGG organism pathway
Organism: Rhizobium sp. N731 (Prokaryotes > Bacteria > Alphaproteobacteria > Rhizobium)
Projected from a reference pathway through KEGG orthologs, so not all of it need apply to this organism.

Reaction sequence 1:
1. Acetyl-CoA + Oxaloacetate <=> Citrate. Citrate + CoA <=> Acetyl-CoA + H2O + Oxaloacetate (R00351, EC 2.3.3.1). Catalysed by citrate synthase: gltA (AMK02_CH01996), AMK02_CH02251, citA (AMK02_CH02252).
2. Citrate <=> cis-Aconitate. Citrate <=> cis-Aconitate + H2O (R01325, EC 4.2.1.3). Catalysed by aconitate hydratase: acnA (AMK02_CH04068).
3. cis-Aconitate <=> Isocitrate. Isocitrate <=> cis-Aconitate + H2O (R01900, EC 4.2.1.3). Catalysed by aconitate hydratase: acnA.
4. Isocitrate => Glyoxylate. Isocitrate <=> Succinate + Glyoxylate (R00479, EC 4.1.3.1). Catalysed by isocitrate/methylisocitrate lyase: aceA (AMK02_CH00756).
5. Acetyl-CoA + Glyoxylate <=> (S)-Malate. (S)-Malate + CoA <=> Acetyl-CoA + H2O + Glyoxylate (R00472, EC 2.3.3.9). Catalysed by malate synthase: glcB (AMK02_CH00053).
6. (S)-Malate <=> Oxaloacetate. (S)-Malate + NAD+ <=> Oxaloacetate + NADH + H+ (R00342, EC 1.1.1.37). Catalysed by malate dehydrogenase: mdh (AMK02_CH04018).

Reaction sequence 2:
1. Propanoyl-CoA => (S)-Methylmalonyl-CoA. ATP + Propanoyl-CoA + HCO3- <=> ADP + Orthophosphate + (S)-Methylmalonyl-CoA (R01859, EC 6.4.1.3). Catalysed by propionyl-CoA carboxylase alpha subunit: pccA (AMK02_CH02295); propionyl-CoA carboxylase beta subunit: pccB (AMK02_CH02301).
2. (S)-Methylmalonyl-CoA => (R)-Methylmalonyl-CoA. (R)-Methylmalonyl-CoA <=> (S)-Methylmalonyl-CoA (R02765, EC 5.1.99.1). Catalysed by methylmalonyl-CoA/ethylmalonyl-CoA epimerase: AMK02_CH01658.
3. (R)-Methylmalonyl-CoA <=> Succinyl-CoA (R00833, EC 5.4.99.2). Catalysed by methylmalonyl-CoA mutase: bhbA (AMK02_PA00143).

Further reactions:
  Acetyl-CoA => Acetoacetyl-CoA. 2 Acetyl-CoA <=> CoA + Acetoacetyl-CoA (R00238, EC 2.3.1.9). Catalysed by acetyl-CoA C-acetyltransferase: fadA (AMK02_CH00592), phbA (AMK02_CH04144), AMK02_PB00085, vraB (AMK02_PD00015).
  Acetoacetyl-CoA => (R)-3-Hydroxybutanoyl-CoA. (R)-3-Hydroxybutanoyl-CoA + NADP+ <=> Acetoacetyl-CoA + NADPH + H+ (R01977, EC 1.1.1.36). Catalysed by acetoacetyl-CoA reductase: phbB (AMK02_CH04145).
  (2S)-Ethylmalonyl-CoA <=> (2R)-Ethylmalonyl-CoA (R09979, EC 5.1.99.1). Catalysed by methylmalonyl-CoA/ethylmalonyl-CoA epimerase: AMK02_CH01658.
  2-Phosphoglycolate => Glycolate. 2-Phosphoglycolate + H2O <=> Glycolate + Orthophosphate (R01334, EC 3.1.3.18). Catalysed by phosphoglycolate phosphatase: AMK02_CH00884, AMK02_CH02304, gph (AMK02_CH02449).
  Glycolate + Oxygen <=> Glyoxylate + Hydrogen peroxide (R00475, EC 1.1.3.15). Catalysed by glycolate dehydrogenase FAD-linked subunit: glcD (AMK02_CH00847); glycolate dehydrogenase FAD-binding subunit: glcE (AMK02_CH00848); glycolate dehydrogenase iron-sulfur subunit: glcF (AMK02_CH00849).
  Glycine => L-Serine. 5,10-Methylenetetrahydrofolate + Glycine + H2O <=> Tetrahydrofolate + L-Serine (R00945, EC 2.1.2.1). Catalysed by glycine hydroxymethyltransferase: glyA (AMK02_CH01557).
  Hydroxypyruvate => D-Glycerate. D-Glycerate + NAD+ <=> Hydroxypyruvate + NADH + H+ (R01388, EC 1.1.1.26, 1.1.1.81). Catalysed by glyoxylate reductase: gyaR-1 (AMK02_CH00143); glyoxylate/hydroxypyruvate reductase: ghrA-1 (AMK02_CH00186), ghrA-2 (AMK02_PD00291).
  Hydroxypyruvate => D-Glycerate. D-Glycerate + NADP+ <=> Hydroxypyruvate + NADPH + H+ (R01392, EC 1.1.1.79, 1.1.1.81). Catalysed by glyoxylate/hydroxypyruvate reductase: ghrA-1, ghrA-2.
  Glycine => Ammonia. Glycine + Tetrahydrofolate + NAD+ <=> 5,10-Methylenetetrahydrofolate + Ammonia + CO2 + NADH + H+ (R01221, EC 1.4.1.27). Catalysed by glycine cleavage system P protein (glycine dehydrogenase): gcvP (AMK02_CH02313); dihydrolipoyl dehydrogenase: lpdA (AMK02_CH02009), AMK02_CH04008, lpdV (AMK02_PB00090); glycine cleavage system T protein (aminomethyltransferase): gcvT (AMK02_CH02311); glycine cleavage system H protein: gcvH (AMK02_CH02312).
  Formate <=> CO2. Formate + NAD+ <=> H+ + CO2 + NADH (R00519, EC 1.17.1.9). Catalysed by formate dehydrogenase major subunit: AMK02_CH03981; formate dehydrogenase iron-sulfur subunit: AMK02_CH03982; formate dehydrogenase subunit delta: AMK02_CH03979; formate dehydrogenase subunit gamma: AMK02_CH03983.
  Glycolate <=> Glyoxylate. Glycolate + NADP+ <=> Glyoxylate + NADPH + H+ (R00465, EC 1.1.1.79). Catalysed by glyoxylate/hydroxypyruvate reductase: ghrA-1, ghrA-2.
  Glycolate => Glyoxylate. Glycolate + Acceptor <=> Glyoxylate + Reduced acceptor (R00476, EC 1.1.99.14). Catalysed by glycolate dehydrogenase FAD-linked subunit: glcD; glycolate dehydrogenase FAD-binding subunit: glcE; glycolate dehydrogenase iron-sulfur subunit: glcF.
  Glycolate <=> Glyoxylate. Glycolate + NAD+ <=> Glyoxylate + NADH + H+ (R00717, EC 1.1.1.26). Catalysed by glyoxylate reductase: gyaR-1.
  L-Glutamate => L-Glutamine. ATP + L-Glutamate + Ammonia <=> ADP + Orthophosphate + L-Glutamine (R00253, EC 6.3.1.2). Catalysed by glutamine synthetase: AMK02_CH00748, AMK02_CH01358, glnA (AMK02_CH02164), AMK02_CH02986, glnII (AMK02_CH03194), glnT (AMK02_PE00432).
  Hydroxypyruvate <=> 2-Hydroxy-3-oxopropanoate (R01394, EC 5.3.1.22). Catalysed by hydroxypyruvate isomerase: AMK02_CH03449.
  D-Glycerate => 2-Phospho-D-glycerate. D-Glycerate + ATP <=> 2-Phospho-D-glycerate + ADP (R08572, EC 2.7.1.165). Catalysed by glycerate 2-kinase: ttuD (AMK02_CH01844).
  Acetate => Acetyl-CoA. ATP + Acetate + CoA <=> AMP + Diphosphate + Acetyl-CoA (R00235, EC 6.2.1.1). Catalysed by acetyl-CoA synthetase: AMK02_CH03881, acsA (AMK02_CH04248).
  4-Hydroxy-2-oxoglutarate <=> Pyruvate + Glyoxylate (R00470, EC 4.1.3.42). Catalysed by 2-dehydro-3-deoxyphosphogluconate aldolase / (4S)-4-hydroxy-2-oxoglutarate aldolase: eda (AMK02_CH03754).
  N-Formylderivatives => Formate. N-Formyl-L-glutamate + H2O <=> Formate + L-Glutamate (R00525, EC 3.5.1.68). Catalysed by N-formylglutamate deformylase: hutG (AMK02_PE00085).
  N-Formylderivatives => Formate. 10-Formyltetrahydrofolate + H2O <=> Formate + Tetrahydrofolate (R00944, EC 3.5.1.10). Catalysed by formyltetrahydrofolate deformylase: purU-1 (AMK02_CH00229), purU-2 (AMK02_PE00431).
  meso-Tartaric acid <=> 2-Hydroxy-3-oxosuccinate. meso-Tartaric acid + NAD+ <=> 2-Hydroxy-3-oxosuccinate + NADH + H+ (R02545, EC 1.1.1.93). Catalysed by tartrate dehydrogenase/decarboxylase / D-malate dehydrogenase: ttuC (AMK02_PD00294).
  (R,R)-Tartaric acid <=> 2-Hydroxy-3-oxosuccinate. (R,R)-Tartaric acid + NAD+ <=> 2-Hydroxy-3-oxosuccinate + NADH + H+ (R06180, EC 1.1.1.93). Catalysed by tartrate dehydrogenase/decarboxylase / D-malate dehydrogenase: ttuC.

Compounds on the reference map, across all species:
Oxygen; CO2; Ammonia; Pyruvate; Acetyl-CoA; L-Glutamate; 2-Oxoglutarate; Hydrogen peroxide; Acetate; Oxaloacetate; Glycine; Succinate; Glyoxylate; Formate; L-Glutamine; L-Serine; Succinyl-CoA; Propanoyl-CoA; Glycerone phosphate; Butanoyl-CoA; (S)-Malate; Citrate; Glycolate; Hydroxypyruvate; 3-Phospho-D-glycerate; Oxalate; D-Glycerate; Glycolaldehyde; Isocitrate; Oxalyl-CoA; Acetoacetyl-CoA; cis-Aconitate; meso-Tartaric acid; 2-Phospho-D-glycerate; (S)-Methylmalonyl-CoA; Formyl-CoA; Crotonoyl-CoA; Pentanoyl-CoA; (R,R)-Tartaric acid; Dihydroxyfumarate; 2-Phosphoglycolate; 4-Hydroxy-2-oxoglutarate; 2-Hydroxy-3-oxopropanoate; D-Ribulose 1,5-bisphosphate; (R)-Methylmalonyl-CoA; Ethylene glycol; Mesaconate; 3-Ethylmalate; 3-Oxalomalate; 3-Propylmalate; Formyl phosphate; 2-Hydroxy-3-oxoadipate; 2-Hydroxy-3-oxosuccinate; trans-2,3-Epoxysuccinate; (R)-3-Hydroxybutanoyl-CoA; L-threo-3-Methylaspartate; L-Malyl-CoA; L-erythro-3-Methylmalyl-CoA; 2-Methylfumaryl-CoA; N-Formylderivatives; (2S)-Ethylmalonyl-CoA; (2S)-Methylsuccinyl-CoA; (2R)-Ethylmalonyl-CoA; D-Ribulose 1-phosphate

Name of this pathway: Glyoxylate and dicarboxylate metabolism - Rhizobium sp. N731
KEGG pathway rhx00630
Class: Metabolism > Carbohydrate metabolism

Modules complete in this genome:
  Glyoxylate cycle (M00012)
  Propanoyl-CoA metabolism, propanoyl-CoA => succinyl-CoA (M00741)
  Glycine cleavage system (M00621)

Related pathways:
  Glycolysis / Gluconeogenesis; Citrate cycle (TCA cycle); Pentose phosphate pathway; Ascorbate and aldarate metabolism; Fatty acid degradation; Purine metabolism; Alanine, aspartate and glutamate metabolism; Glycine, serine and threonine metabolism; Pyruvate metabolism; Vitamin B6 metabolism; Nitrogen metabolism
